all_models_refined (auz107/DS_Lab): Selenoamino acid metabolism
Organism: Mus musculus
12 reactions and 17 genes.

reaction | equation | compartment | EC | gene rule | PMID
SEAHCYSHYD: Se-Adenosylselenohomocysteine hydrolase | H2O + Se-Adenosylselenohomocysteine -> Adenosine + Selenohomocysteine | cytosol | 3.3.1.1 | (Ahcyl2) or (Ahcy) or (Ahcyl1) or (Ahcyl1) | -
SELCYSTS: Selanocystathionine beta-synthase | Selenohomocysteine + L-Serine -> H2O + Selenocystathionine | cytosol | 4.2.1.22 | Cbs | -
SELCYSTGL: Selanocystathionine g-lyase | H2O + Selenocystathionine -> 2-Oxobutanoate + Ammonium + Selenocysteine | cytosol | 4.4.1.1 | (Cth) or (Cth) | -
SELCYSLY: Selenocysteine lyase | Dithiothreitol + Selenocysteine -> L-Alanine + Oxidized dithiothreitol + H+ + Selenide | cytosol | - | Scly | -
SELNPS: Selenophosphate synthase | ATP C10H12N5O13P3 + H2O + Selenide -> AMP C10H12N5O7P + Phosphate + Selenophosphate | cytosol | 2.7.9.3 | (Sephs1) or (Sephs2) | -
SELCYSLY2: Selenocysteine lyase | Pyridoxine 5'-phosphate + Selenocysteine -> L-Alanine + H+ + Pyridoxal 5'-phosphate + Selenide | cytosol | - | Scly | -
SEAHCYStn: Se-adenosyl-seleno-L-homocysteine nuclear transport | Se-Adenosylselenohomocysteine [cytosol] <-> Se-Adenosylselenohomocysteine [nucleus] | several | - | - | -
SELADT: Selenate adenylyltransferase | ATP C10H12N5O13P3 + H+ + Selenate -> Adenylylselenate + Diphosphate | cytosol | 2.7.7.4 | (Papss1) or (Papss2) | -
ADSELK: Adenylyl-selenate kinase | Adenylylselenate + ATP C10H12N5O13P3 -> 3'-Phosphoadenylylselenate + ADP C10H12N5O10P2 + H+ | cytosol | 2.7.1.25 | (Papss1) or (Papss2) | -
SELMETAT: Selenomethionine adenosyltransferase | ATP C10H12N5O13P3 + H2O + Selenomethionine -> Phosphate + Diphosphate + Se-Adenosylselenomethionine | cytosol | 2.5.1.6 | (Mat1a) or (Mat2b and Mat2a) or (Mat2b and Mat2a) | -
SEASMETtn: Se-adenosyl-seleno-L-methionine nuclear transport | Se-Adenosylselenomethionine [cytosol] <-> Se-Adenosylselenomethionine [nucleus] | several | - | - | -
DNAMTSEn: DNA (cytosine-5-)-methyltransferase, nucleus | DNA + Se-Adenosylselenomethionine -> DNA 5-methylcytosine + H+ + Se-Adenosylselenohomocysteine | nucleus | - | (Trdmt1) or (Dnmt3a) or (Trdmt1) or (Trdmt1) or (Dnmt3a) or (Dnmt3b) or (Trdmt1) or (Dnmt3b) or (Dnmt3b) or (Dnmt3a) or (Dnmt1) or (Trdmt1) or (Dnmt3b) or (Dnmt3a) or (Trdmt1) | -